Genome-scale model of Yarrowia lipolytica W29 (yhong075-sketch/iyali26_gem): Butanoate metabolism
Organism: Yarrowia lipolytica
5 reactions and 3 genes.

- 2-oxoglutarate + 4-Aminobutanoate <-> L-glutamate + Succinate semialdehyde + H+_p+1 in the cytoplasm. 4-aminobutanoate:2-oxoglutarate aminotransferase (EC 2.6.1.19), encoded by YALI1_E21915g. Rhea 23352, 23353; KEGG R01648; MetaNetX MNXR95186.
- H2O + NADP(+)_C21H28N7O17P3 + Succinate semialdehyde -> NADPH + succinate in the cytoplasm. Succinate-semialdehyde:NADP+ oxidoreductase (EC 1.2.1.16), encoded by YALI1_F33681g. Rhea 13213, 13214; KEGG R00714; MetaNetX MNXR104541.
- L-glutamate -> carbon dioxide + gamma-aminobutyrate in the cytoplasm. glutamate decarboxylase (EC 4.1.1.15), encoded by YALI1_F11827g. Rhea 17785, 17786; KEGG R00261; MetaNetX MNXR95942.
- 2-oxoglutarate + gamma-aminobutyrate -> L-glutamate + succinic semialdehyde + H+_p+1 in the cytoplasm. 4-aminobutyrate transaminase (EC 2.6.1.19), encoded by YALI1_E21915g. Rhea 23352, 23353; KEGG R01648; MetaNetX MNXR95186.
- H2O + NADP(+)_C21H28N7O17P3 + succinic semialdehyde -> NADPH + succinate in the cytoplasm. succinate-semialdehyde dehydrogenase (NADP) (EC 1.2.1.16), encoded by YALI1_F33681g. Rhea 13213, 13214; KEGG R00714; MetaNetX MNXR104541.